Valine, leucine and isoleucine degradation in an organism or community that the file does not name
Subsystem of lane122s000539_shovill (franciscozorrilla/soil_auxo), a genome-scale metabolic model of an organism or community that the file does not name. It holds 8 reactions and 12 genes.
The model file names no subsystems; reactions are grouped by the subsystem or pathway that their identifiers have in BiGG, VMH, KEGG or MetaCyc, so a group may be only a fragment of its pathway.

1. 2 Methylprop 2 enoyl CoA  2 Methylbut 2 enoyl CoA, EC 4.2.1.17
   Trans-2-Methylbut-2-enoyl-CoA + H2O -> (S)-3-Hydroxy-2-methylbutyryl-CoA  (cytosol)
   Genes: contig00001_342 or contig00006_62
   Rhea 31119, 31120; KEGG R04204; MetaNetX MNXR97894

2. 3 hydroxyacyl CoA dehydrogenase  2 Methylacetoacetyl CoA, EC 1.1.1.178, 1.1.1.35
   (S)-3-Hydroxy-2-methylbutyryl-CoA + NAD+ <-> 2-Methyl-3-acetoacetyl-CoA + H+ + NADH  (cytosol)
   Genes: contig00002_303
   Rhea 13281, 13282; KEGG R04203; MetaNetX MNXR100550

3. 2-Methylacetyl-CoA thiolase, EC 2.3.1.16, 2.3.1.9
   2-Methyl-3-acetoacetyl-CoA + CoA -> Acetyl-CoA + Propanoyl-CoA  (cytosol)
   Genes: contig00002_304
   Rhea 30719, 30720; KEGG R00927; MetaNetX MNXR95195

4. Methylcrotonoyl-CoA carboxylase, EC 6.4.1.4
   3-Methylbut-2-enoyl-CoA + ATP + Bicarbonate -> 3-Methylglutaconyl-CoA + ADP + H+ + Phosphate  (cytosol)
   Genes: contig00006_65
   KEGG R04138; MetaNetX MNXR101411

5. Methylglutaconyl-CoA hydratase, EC 4.2.1.18
   3-Methylglutaconyl-CoA + H2O <-> Hydroxymethylglutaryl CoA  (cytosol)
   MetaNetX MNXR101513

6. 2-oxoisovalerate dehydrogenase (acylating; 4-methyl-2-oxopentaoate), EC 1.2.1.25
   4-Methyl-2-oxopentanoate + CoA + NAD+ <-> CO2 + Isovaleryl-CoA + NADH  (cytosol)
   Genes: (contig00007_114 and contig00007_115 and contig00007_116) or (contig00008_92 and contig00008_93 and contig00008_94 and contig00008_95)
   Rhea 25177, 25178; KEGG R01651; MetaNetX MNXR102172

7. 2-oxoisovalerate dehydrogenase (acylating; 3-methyl-2-oxobutanoate), EC 1.2.1.25
   3-Methyl-2-oxobutanoate + CoA + NAD+ -> CO2 + Isobutyryl-CoA + NADH  (cytosol)
   Genes: (contig00007_114 and contig00007_115 and contig00007_116) or (contig00008_92 and contig00008_93 and contig00008_94 and contig00008_95)
   Rhea 13997, 13998; KEGG R01210; MetaNetX MNXR102173

8. 2-oxoisovalerate dehydrogenase (acylating; 3-methyl-2-oxopentanoate), EC 1.2.1.25
   (S)-3-Methyl-2-oxopentanoate + CoA + NAD+ -> 2-Methylbutanoyl-CoA + CO2 + NADH  (cytosol)
   Genes: (contig00007_114 and contig00007_115 and contig00007_116) or (contig00008_92 and contig00008_93 and contig00008_94 and contig00008_95)
   Rhea 30907, 30908; MetaNetX MNXR102174

Genes: contig00001_342, contig00006_62, contig00002_303, contig00002_304, contig00006_65, contig00007_114, contig00007_115, contig00007_116, contig00008_92, contig00008_93, contig00008_94, contig00008_95